Lactobacillus sp. UBA5804 (Tjmoutinho/Lactobacillus): Fructose and mannose metabolism
Organism: Lactobacillus sp. UBA5804
6 reactions and 5 genes.
The model file names no subsystems; reactions are grouped by the subsystem or pathway that their identifiers have in BiGG, VMH, KEGG or MetaCyc, so a group may be only a fragment of its pathway.

reaction | equation | compartment | EC | gene rule | PMID
ATP:6-deoxy-L-galactose 1-phosphotransferase | ATP + L-Fucose ⇌ ADP + H+ + L-Fucose 1-phosphate | cytosol | 2.7.1.52 | 1946728_._3_._peg_._779 | -
ATP:D-fructose 1-phosphotransferase | ATP + D-Fructose ⇌ ADP + H+ + D-fructose-1-phosphate | cytosol | 2.7.1.3 | 1946728_._3_._peg_._506 | -
ATP:D-fructose-1-phosphate 6-phosphotransferase | ATP + D-fructose-1-phosphate ⇌ ADP + H+ + D-fructose-1,6-bisphosphate | cytosol | 2.7.1.56 | 1946728_._3_._peg_._779 | -
D-Fructose 1-phosphate D-glyceraldehyde-3-phosphate-lyase | D-fructose-1-phosphate ⇌ Glycerone-phosphate + D-Glyceraldehyde | cytosol | 4.1.2.13 | 1946728_._3_._peg_._633 | -
L-Rhamnulose-1-phosphate lactaldehyde-lyase | L-Rhamnulose 1-phosphate ⇌ Glycerone-phosphate + L-Lactaldehyde | cytosol | 4.1.2.19 | 1946728_._3_._peg_._599 | -
ATP:D-glyceraldehyde 3-phosphotransferase | ATP + D-Glyceraldehyde ⇌ ADP + H+ + Glyceraldehyde3-phosphate | cytosol | 2.7.1.28 | 1946728_._3_._peg_._1053 | -